One subsystem of Path2Models BMID000000142471, a genome-scale metabolic model of Methanoregula formicica (strain DSM 22288 / NBRC 105244 / SMSP): 2 reactions and 2 genes.
The model assigns no subsystems; reactions are grouped by the KEGG pathway of their KEGG reaction, so a group may be only a fragment of its pathway. Arrows are two-way because the pipeline did not curate directions.

- CoA + acetoacetyl-CoA(4-) <=> 2 acetyl-CoA(4-) in the intracellular. Acetyl-CoA:acetyl-CoA C-acetyltransferase (EC 2.3.1.16, 2.3.1.9), encoded by METFOR_RS00120 [Metfor_0024].
- (3E)-2-oxohex-3-enedioate <=> (3E)-2-oxohex-3-enedioate in the intracellular. R03966 (EC 5.3.2.-, 5.3.2.6), encoded by METFOR_RS07665 [Metfor_1556].

Subsystem: Benzoate degradation